198214.7 (emmamglass/ProbioticsAndWomensHealth): Butirosin and neomycin biosynthesis
Organism: Shigella flexneri 2a str. 301
3 reactions and 5 genes.
The model file names no subsystems; reactions are grouped by the subsystem or pathway that their identifiers have in BiGG, VMH, KEGG or MetaCyc, so a group may be only a fragment of its pathway.
Gene identifiers with a prefix, such as sfl:SF3920, appear to be sequence matches in KEGG and can belong to other species.

1. R08911 (rxn15865_c), EC 5.1.3.-
   Butirosin B ⇌ Butirosin A  (cytosol)
   Genes: ag:BAE07069

2. FMNH2:NAD+ oxidoreductase (rxn03974_c), EC 1.5.1.-, 1.5.1.29, 1.5.1.39
   NAD + FMNH2 ⇌ NADH + FMN + H+  (cytosol)
   Genes: sfl:SF3920 or sfl:SF4373 or ag:BAE07058

3. FMN reductase (rxn13939_c), EC 1.5.1.-, 1.5.1.29, 1.5.1.38
   NADPH + FMN + H+ ⇌ NADP + FMNH2  (cytosol)
   Genes: sfl:SF0936 or ag:BAE07058